One subsystem of Lactobacillus gasseri JV-V03 (Tjmoutinho/Lactobacillus), a genome-scale metabolic model of Lactobacillus gasseri: 6 reactions and 2 genes.
The model file names no subsystems; reactions are grouped by the subsystem or pathway that their identifiers have in BiGG, VMH, KEGG or MetaCyc, so a group may be only a fragment of its pathway.

1. GTP 8,9-hydrolase, EC 3.5.4.16
   H2O + GTP => Formamidopyrimidine nucleoside triphosphate  (cytosol)
   Genes: 525326_._3_._peg_._1107

2. formamidopyrimidine nucleoside triphosphate amidohydrolase, EC 3.5.4.16
   H2O + Formamidopyrimidine nucleoside triphosphate <=> Formate + H+ + 2,5-Diaminopyrimidine nucleoside triphosphate  (cytosol)
   Genes: 525326_._3_._peg_._1107

3. 2,5-Diaminopyrimidine nucleoside triphosphate mutase, EC 3.5.4.16
   2,5-Diaminopyrimidine nucleoside triphosphate <=> 2,5-Diamino-6-(5'-triphosphoryl-3',4'-trihydroxy-2'-oxopentyl)- amino-4-oxopyrimidine  (cytosol)
   Genes: 525326_._3_._peg_._1107

4. 2-Amino-4-hydroxy-6-(erythro-1,2,3-trihydroxypropyl) dihydropteridine triphosphate hydrolase, EC 3.5.4.16
   2,5-Diamino-6-(5'-triphosphoryl-3',4'-trihydroxy-2'-oxopentyl)- amino-4-oxopyrimidine => H2O + 7,8-Dihydroneopterin 3'-triphosphate  (cytosol)
   Genes: 525326_._3_._peg_._1107

5. 7,8-dihydropteroate:L-glutamate ligase (ADP-forming), EC 6.3.2.12, 6.3.2.17
   ATP + L-Glutamate + Dihydropteroate => ADP + Phosphate + H+ + Dihydrofolate  (cytosol)
   Genes: 525326_._3_._peg_._400 and 525326_._3_._peg_._400

6. Tetrahydrofolate:L-glutamate gamma-ligase (ADP-forming), EC 6.3.2.17
   ATP + L-Glutamate + Tetrahydrofolate => ADP + Phosphate + H+ + THF-L-glutamate  (cytosol)
   Genes: 525326_._3_._peg_._400 and 525326_._3_._peg_._400

Genes: 525326_._3_._peg_._1107, 525326_._3_._peg_._400

Subsystem: Folate biosynthesis